One subsystem of TRUNC_070 (petemeng/metagenomics-best-practices), a genome-scale metabolic model of an organism or community that the file does not name: 24 reactions and 5 genes.

1. L-serine ammonia-lyase, EC 4.3.1.19
   L-Serine -> Pyruvate + NH3  (cytosol)
   Genes: TRUNC_070__k141_21507_9
   KEGG R00220, R00223; MetaNetX MNXR104339

2. pyruvate:pyruvate acetaldehydetransferase (decarboxylating), EC 2.2.1.6
   2 Pyruvate + H+ -> CO2 + ALCTT  (cytosol)
   Genes: TRUNC_070__k141_10972_20 and TRUNC_070__k141_10972_21
   KEGG R00006; MetaNetX MNXR106335

3. 2-Acetolactate pyruvate-lyase (carboxylating), EC 2.2.1.6
   ALCTT + TPP <-> Pyruvate + 2-Hydroxyethyl-ThPP  (cytosol)
   Genes: TRUNC_070__k141_10972_20 and TRUNC_070__k141_10972_21
   KEGG R03050; MetaNetX MNXR107912

4. pyruvate:thiamin diphosphate acetaldehydetransferase (decarboxylating), EC 2.2.1.6
   Pyruvate + H+ + TPP -> CO2 + 2-Hydroxyethyl-ThPP  (cytosol)
   Genes: TRUNC_070__k141_10972_20 and TRUNC_070__k141_10972_21
   KEGG R00014; MetaNetX MNXR102428

5. (S)-2-Aceto-2-hydroxybutanoate pyruvate-lyase (carboxylating), EC 2.2.1.6
   2-Hydroxyethyl-ThPP + 2-Oxobutyrate <-> TPP + 2-Aceto-2-hydroxybutanoate  (cytosol)
   Genes: TRUNC_070__k141_10972_20 and TRUNC_070__k141_10972_21

6. (S)-2-Acetolactate pyruvate-lyase (carboxylating), EC 2.2.1.6
   TPP + (2S)-2-hydroxy-2-methyl-3-oxobutanoate <-> Pyruvate + 2-Hydroxyethyl-ThPP  (cytosol)
   Genes: TRUNC_070__k141_10972_20 and TRUNC_070__k141_10972_21

7. pyruvate:2-oxobutanoate acetaldehydetransferase (decarboxylating), EC 2.2.1.6
   Pyruvate + H+ + 2-Oxobutyrate -> CO2 + 2-Aceto-2-hydroxybutanoate  (cytosol)
   Genes: TRUNC_070__k141_10972_20 and TRUNC_070__k141_10972_21

8. (S)-2-Aceto-2-hydroxybutanoate:NADP+ oxidoreductase (isomerizing), EC 1.1.1.86
   2-Aceto-2-hydroxybutanoate <-> (R)-3-Hydroxy-3-methyl-2-oxopentanoate  (cytosol)
   Genes: TRUNC_070__k141_10972_22

9. (R)-2,3-Dihydroxy-3-methylpentanoate:NADP+ oxidoreductase (isomerizing), EC 1.1.1.86
   NADP + 2,3-Dihydroxy-3-methylvalerate <-> H+ + NADPH + (R)-3-Hydroxy-3-methyl-2-oxopentanoate  (cytosol)
   Genes: TRUNC_070__k141_10972_22

10. ketol-acid reductoisomerase (2-Acetolactate), EC 1.1.1.86
   H+ + NADPH + 2-Aceto-2-hydroxybutanoate <-> NADP + 2,3-Dihydroxy-3-methylvalerate  (cytosol)
   Genes: TRUNC_070__k141_10972_22

11. (R)-2,3-Dihydroxy-3-methylpentanoate hydro-lyase, EC 4.2.1.9
   2,3-Dihydroxy-3-methylvalerate -> H2O + 3MOP  (cytosol)
   Genes: TRUNC_070__k141_20443_144

12. L-Isoleucine:2-oxoglutarate aminotransferase, EC 2.6.1.42
   2-Oxoglutarate + L-Isoleucine <-> L-Glutamate + 3MOP  (cytosol)
   KEGG R02199; MetaNetX MNXR96228

13. L-Leucine:2-oxoglutarate aminotransferase, EC 2.6.1.42
   2-Oxoglutarate + L-Leucine <-> L-Glutamate + 4MOP  (cytosol)
   KEGG R01090; MetaNetX MNXR96229

14. L-Valine:2-oxoglutarate aminotransferase, EC 2.6.1.42
   2-Oxoglutarate + L-Valine <-> L-Glutamate + 3-Methyl-2-oxobutanoate  (cytosol)
   KEGG R01214; MetaNetX MNXR96230

15. dihydroxy-acid dehydratase (2,3-dihydroxy-3-methylpentanoate), EC 4.2.1.9
   2,3-Dihydroxy-3-methylvalerate -> H2O + (R)-2-Oxo-3-methylpentanoate  (cytosol)
   Genes: TRUNC_070__k141_20443_144

16. pyruvate:pyruvate acetaldehydetransferase (decarboxylating), EC 2.2.1.6
   2 Pyruvate + H+ -> CO2 + (2S)-2-hydroxy-2-methyl-3-oxobutanoate  (cytosol)
   Genes: TRUNC_070__k141_10972_20 and TRUNC_070__k141_10972_21

17. (R)-2,3-Dihydroxy-3-methylbutanoate:NADP+ oxidoreductase (isomerizing), EC 1.1.1.86
   NADP + (2R)-2,3-dihydroxy-3-methylbutanoate <-> H+ + NADPH + (2S)-2-hydroxy-2-methyl-3-oxobutanoate  (cytosol)
   Genes: TRUNC_070__k141_10972_22

18. (S)-2-Acetolactate methylmutase, EC 1.1.1.86
   (2S)-2-hydroxy-2-methyl-3-oxobutanoate <-> 2-Oxo-3-hydroxyisovalerate  (cytosol)
   Genes: TRUNC_070__k141_10972_22

19. (R)-2,3-Dihydroxy-3-methylbutanoate:NADP+ oxidoreductase (isomerizing), EC 1.1.1.86
   NADP + 2,3-Dihydroxy-isovalerate <-> H+ + NADPH + 2-Oxo-3-hydroxyisovalerate  (cytosol)
   Genes: TRUNC_070__k141_10972_22

20. 2,3-Dihydroxy-3-methylbutanoate:NADP+ oxidoreductase (isomerizing), EC 1.1.1.86
   ALCTT + H+ + NADPH -> NADP + 2,3-Dihydroxy-isovalerate  (cytosol)
   Genes: TRUNC_070__k141_10972_22
   KEGG R03051; MetaNetX MNXR107913

21. 2,3-Dihydroxy-3-methylbutanoate hydro-lyase, EC 4.2.1.9
   2,3-Dihydroxy-isovalerate -> H2O + 3-Methyl-2-oxobutanoate  (cytosol)
   Genes: TRUNC_070__k141_20443_144
   KEGG R01209; MetaNetX MNXR106867

22. L-threonine ammonia-lyase (2-oxobutanoate-forming), EC 4.3.1.19
   L-Threonine -> NH3 + 2-Oxobutyrate  (cytosol)
   Genes: TRUNC_070__k141_21507_9
   KEGG R00996; MetaNetX MNXR104714

23. (R)-2,3-Dihydroxy-3-methylbutanoate hydro-lyase, EC 4.2.1.9
   (2R)-2,3-dihydroxy-3-methylbutanoate -> H2O + 3-Methyl-2-oxobutanoate  (cytosol)
   Genes: TRUNC_070__k141_20443_144

24. 2-iminopropanoate deaminase, EC 3.5.99.10
   H2O + 2-iminiopropanoate -> Pyruvate + NH3  (cytosol)

Subsystem: L-isoleucine biosynthesis I (from threonine)